One subsystem of KBase model GCF_000321415.2, a genome-scale metabolic model of Thioalkalivibrio nitratireducens DSM 14787: 4 reactions and 11 genes.
The model file names no subsystems; reactions are grouped by the subsystem or pathway that their identifiers have in BiGG, VMH, KEGG or MetaCyc, so a group may be only a fragment of its pathway.

- H+ + CoM-S-S-CoB + Dihydromethanophenazine -> CoM + HTP + Methanophenazine in the cytosol. Coenzyme B:coenzyme M:methanophenazine oxidoreductase (EC 1.8.98.1), encoded by (TVNIR_RS15330 and TVNIR_RS15350) or (TVNIR_RS15355 and TVNIR_RS15335) or TVNIR_RS15345.
- ATP + D-fructose-6-phosphate <-> ADP + H+ + D-fructose-1,6-bisphosphate in the cytosol. ATP:D-fructose-6-phosphate 1-phosphotransferase (EC 2.7.1.11), encoded by TVNIR_RS17175 and TVNIR_RS17880.
- H2O + D-fructose-1,6-bisphosphate -> Phosphate + D-fructose-6-phosphate in the cytosol. D-Fructose-1,6-bisphosphate 1-phosphohydrolase (EC 3.1.3.11), encoded by TVNIR_RS07075 and TVNIR_RS17875.
- D-fructose-1,6-bisphosphate <-> Glycerone-phosphate + Glyceraldehyde3-phosphate in the cytosol. D-fructose-1,6-bisphosphate D-glyceraldehyde-3-phosphate-lyase (glycerone-phosphate-forming) (EC 4.1.2.13), encoded by TVNIR_RS01590 or TVNIR_RS14495.

Genes: TVNIR_RS17175, TVNIR_RS17880, TVNIR_RS07075, TVNIR_RS17875, TVNIR_RS01590, TVNIR_RS14495, TVNIR_RS15330, TVNIR_RS15350, TVNIR_RS15355, TVNIR_RS15335, TVNIR_RS15345

Subsystem: Methane metabolism